SRR9274879.asm1 (Gibbons-Lab/2021_microbiome_course_data): genome-scale metabolic model of an organism or community that the file does not name
File SRR9274879.asm1.xml.gz in the GitHub repository Gibbons-Lab/2021_microbiome_course_data.
Description: This model was built with CarveMe version 1.5.1

The model has 2107 reactions, 1351 metabolites and 541 genes. Metabolites by compartment: cytosol 873, extracellular space 251, periplasm 227.
The model file names no subsystems; reactions are grouped by the subsystem or pathway that their identifiers have in BiGG, VMH, KEGG or MetaCyc, so a group may be only a fragment of its pathway.

Subsystems (reactions, genes):
- Exchange and demand reactions: 251, 0
- Transport, Inner Membrane: 198, 99
- Transport: 173, 117
- Alternate Carbon Metabolism: 97, 64
- Nucleotide Salvage Pathway: 94, 41
- Cofactor and Prosthetic Group Biosynthesis: 90, 68
- Glycerophospholipid metabolism: 88, 9
- Transport, Outer Membrane Porin: 77, 2
- PHAs Metabolism: 68, 2
- Cell Envelope Biosynthesis: 47, 25
- Inorganic Ion Transport and Metabolism: 47, 44
- Transport, extracellular: 43, 27
- Amino Acid Metabolism: 41, 24
- Reactions with no subsystem: 39, 25
- Arginine and proline metabolism: 29, 19
- Purine and Pyrimidine Biosynthesis: 28, 31
- Glycolysis / Gluconeogenesis: 26, 29
- Methionine Metabolism: 25, 15
- Murein Recycling: 22, 9
- Fatty Acid Metabolism: 21, 11
- Tyrosine, Tryptophan, and Phenylalanine Metabolism: 20, 22
- Transport, Outer Membrane: 18, 0
- Valine, leucine, and isoleucine metabolism: 18, 17
- Cofactor and Prosthetic Group Metabolism: 18, 15
- Threonine and Lysine Metabolism: 16, 19
- Histidine metabolism: 14, 11
- Oxidative Phosphorylation: 14, 15
- Pentose phosphate pathway: 14, 14
- Cysteine Metabolism: 13, 13
- Butanoate metabolism: 13, 9
- Amino acids and related molecules: 13, 9
- Citric Acid Cycle: 13, 14
- Nucleotide Metabolism: 13, 11
- Starch and sucrose metabolism: 13, 14
- Folate Metabolism: 13, 12
- ATP-driven transport: 12, 17
- Pyruvate metabolism: 11, 13
- Glycine and Serine Metabolism: 11, 16
- Purine metabolism: 10, 7
- Xenobiotic tolerance: 10, 1
- Carbohydrates and related molecules: 9, 6
- Alternate Carbon and Nitrogen source, Amines and Polyamines Metabolism: 9, 1
- Lipid Metabolism: 8, 4
- Polyprenyl Metabolism: 8, 3
- Glutamate metabolism: 8, 15
- Metabolite Repair: 8, 2
- Pentose and glucuronate interconversions: 7, 4
- Membrane Lipid Metabolism: 7, 4
- Alanine and Aspartate Metabolism: 7, 11
- Nitrogen metabolism: 7, 6
- Glycine, serine and threonine metabolism: 7, 6
- Pyrimidine metabolism: 7, 5
- Fatty acid activation: 7, 5
- Mannan Metabolism: 7, 2
- Transport, ABC system: 6, 12
- Secondary transporters: 6, 3
- Iron uptake and metabolism: 6, 3
- Fructose and mannose metabolism: 5, 3
- Transport of unknown mechanism: 5, 1
- Folate biosynthesis: 5, 3
- Valine, leucine and isoleucine degradation: 5, 3
- Murein Biosynthesis: 5, 5
- Aromatic Compounds Degradation, B Ketoadipate pathway: 4, 1
- Lysine metabolism: 4, 3
- Carbohydrate Metabolism: 4, 2
- Methylglyoxal Metabolism: 4, 8
- Aromatic Compound degradation: 4, 2
- Glyoxylate and dicarboxylate metabolism: 4, 3
- Glyoxylate Metabolism: 4, 2
- Sterol Biosynthesis: 4, 1
- Fatty acid synthesis: 4, 1
- Xylan Metabolism: 4, 2
- Vitamins and Cofactor Biosynthesis: 4, 2
- Anaplerotic Reactions: 4, 4
- Thiamine metabolism: 4, 3
- Central Metabolism: 3, 4
- Amino acid metabolism: Valine, Leucine and Isoleucine biosynthesis: 3, 3
- Purine metabolism (De novo): 3, 4
- Redox Metabolism: 3, 2
- Transport, solvent extrusion: 3, 2
- Sulfur metabolism: 3, 0
- PEP-dependent transporter: 3, 2
- Galactose metabolism: 3, 2
- Inositol phosphate metabolism: 3, 2
- Nucleotides and nucleic acids: 3, 2
- Cell Wall/Membrane/Envelope Metabolism: 3, 2
- Benzoate degradation: 2, 1
- Energy Production and Conversion: 2, 2
- Riboflavin metabolism: 2, 3
- Selenoamino acid metabolism: 2, 2
- Lysine biosynthesis: 2, 2
- Nucleotides: 2, 2
- Stickland Reaction: 2, 3
- Other Amino Acid Metabolism: 2, 3
- One carbon pool by folate: 2, 2
- Alternate Carbon, Ascorbate and Aldarate Metabolism: 2, 1
- NAD Metabolism: 2, 2
- Fatty Acid Degradation: 2, 5
- Lysine degradation: 2, 0
- Glucan Metabolism: 2, 2
- Terpenoid backbone biosynthesis: 2, 1
- Mannitol Metabolism: 2, 1
- Channel-type facilitator: 2, 1
- Biomass and maintenance functions: 2, 1
- TCA cycle: 2, 2
- Inorganic polyphosphates metabolism: 2, 1
- Aminosugar metabolism: 2, 2
- Pantothenate and CoA biosynthesis: 1, 0
- Aminosugars metabolism: 1, 1
- Amino acid metabolism: Cysteine and Methionine metabolism: 1, 2
- IMP Biosynthesis: 1, 2
- Glycerolipid metabolism: 1, 5
- Phenylalanine, tyrosine and tryptophan biosynthesis: 1, 2
- Cofactor and Prosthetic Group Biosynthesis, Pantothenate and CoA Biosynthesis: 1, 1
- Alanine, aspartate and glutamate metabolism: 1, 1
- Cell Envelope Biosynthesis, Cellulose Metabolism: 1, 1
- Cellulose Metabolism: 1, 1
- Carbon metabolism: 1, 0
- Heavy Metal Tolerance: 1, 1
- Pyrimidine catabolism: 1, 2
- Methane metabolism: 1, 1
- Cholesterol metabolism: 1, 2
- Glycolysis: 1, 0
- Putative Transporters: 1, 1
- Hydrogen production: 1, 0
- Sulfite metabolism: 1, 0
- Citrate cycle (TCA cycle): 1, 1
- Lipids: 1, 1
- Fatty acid elongation: 1, 1
- L-alpha-aminoadipic acid (L-AAA) biosynthesis: 1, 0
- Laminarine Metabolism: 1, 2
- Alternate Carbon: 1, 1
- Cysteine and methionine metabolism: 1, 0
- Cofactor biosynthesis: Folate biosynthesis: 1, 1
- Nicotinate and nicotinamide metabolism: 1, 1
- beta-Alanine metabolism: 1, 1
- Other: 1, 0
- NO3 transport: 1, 0
- Ubiquinone and other terpenoid-quinone biosynthesis: 1, 0
- ORN transport: 1, 1
- Vitamin B6 metabolism: 1, 0
- Phenylalanine metabolism: 1, 0
- Aromatic Compounds Degradation, Phenylacetyl CoA Catabolom: 1, 0
- Pyruvate metabolism/TCA Reactions: 1, 1
- Calvin cycle/Pentose phosphate pathway: 1, 1
- Propanoate metabolism: 1, 2
- CoA Biosynthesis: 1, 1
- Translation: 1, 2
- Raffinose Metabolism: 1, 1
- Alternate Carbon source: 1, 1
- Oxidoreduction of electron transfer metabolites: 1, 1
- MAL transport: 1, 0
- Phosphate and sulfur: 1, 0
- Thiamin Biosynthesis: 1, 1
- Tryptophan metabolism: 1, 4
- Peptidoglycan Metabolism: 1, 1
- Coenzymes and prosthetic groups: 1, 0

Biomass reaction Biomass reaction: 0.000223 10-Formyltetrahydrofolate + 0.513689 L-Alanine + 0.000223 S-Adenosyl-L-methionine + 0.295792 L-Arginine + 0.241055 L-Asparagine + 0.241055 L-Aspartate + 54.1248 ATP + 0.005205 Calcium + 0.005205 Chloride + 0.000576 Coenzyme A + 0.0001 Co2+ + 0.133508 CTP + 0.000709 Copper + 0.09158 L-Cysteine + 0.026166 DATP + 0.027017 DCTP + 0.027017 DGTP + 0.026166 DTTP + 0.000223 Flavin adenine dinucleotide oxidized + 0.006715 Fe2+ + 0.007808 Iron (Fe3+) + 0.26316 L-Glutamine + 0.26316 L-Glutamate + 0.612638 Glycine + 0.215096 GTP + 48.6015 H2O + 0.094738 L-Histidine + 0.290529 L-Isoleucine + 0.195193 Potassium + 0.450531 L-Leucine + 0.343161 L-Lysine + 0.153686 L-Methionine + 0.008675 Magnesium + 0.000223 5,10-Methylenetetrahydrofolate + 0.000691 Manganese + 0.0001 Menaquinol 8 + 0.001831 Nicotinamide adenine dinucleotide + 0.000447 Nicotinamide adenine dinucleotide phosphate + 0.185265 L-Phenylalanine + 0.221055 L-Proline + 0.000223 Pyridoxal 5'-phosphate + 0.000223 Riboflavin C17H20N4O6 + 0.215792 L-Serine + 0.004338 Sulfate + 0.000223 5,6,7,8-Tetrahydrofolate + 0.000223 Thiamine diphosphate + 0.253687 L-Threonine + 0.056843 L-Tryptophan + 0.137896 L-Tyrosine + 0.1 Undecaprenyl-diphospho-N-acetylmuramoyl-(N-acetylglucosamine)-L-ala-D-glu-meso-2,6-diaminopimeloyl-D-ala-D-ala + 0.144104 UTP + 0.423162 L-Valine + 0.000341 Zinc => 53.95 ADP + 53.95 H+ + 53.9457 Phosphate + 0.773903 Diphosphate